E. coli iJR904 (bioasp/meneco-pp): Threonine and Lysine Metabolism
Organism: an organism or community that the file does not name
12 reactions.
The model file names no subsystems; reactions are grouped by the subsystem or pathway that their identifiers have in BiGG, VMH, KEGG or MetaCyc, so a group may be only a fragment of its pathway.

reaction | equation | compartment | EC | gene rule | PMID
Homoserine dehydrogenase (NADPH) | hom-L + NADP+ <=> H+ + NADPH + L-Aspartate 4-semialdehyde | cytosol | 1.1.1.3 | - | -
Aspartate-semialdehyde dehydrogenase | L-Aspartate 4-semialdehyde + NADP+ + Phosphate <=> H+ + NADPH + 4-Phospho-L-aspartate | cytosol | 1.2.1.11 | - | -
Dihydrodipicolinate synthase | L-Aspartate 4-semialdehyde + Pyruvate => 2,3-Dihydrodipicolinate + H+ + 2 H2O | cytosol | - | - | -
Dihydrodipicolinate reductase (NADPH) | 2,3-Dihydrodipicolinate + H+ + NADPH => NADP+ + 2,3,4,5-Tetrahydrodipicolinate | cytosol | 1.3.1.26 | - | -
Tetrahydrodipicolinate succinylase | H2O + Succinyl-CoA + 2,3,4,5-Tetrahydrodipicolinate => N-Succinyl-2-L-amino-6-oxoheptanedioate + CoA | cytosol | 2.3.1.117 | - | -
Succinyldiaminopimelate transaminase | 2-Oxoglutarate + N-Succinyl-LL-2,6-diaminoheptanedioate <=> glu-L + N-Succinyl-2-L-amino-6-oxoheptanedioate | cytosol | 2.6.1.17 | - | -
Homoserine kinase | ATP C10H12N5O13P3 + hom-L => ADP C10H12N5O10P2 + H+ + O-Phospho-L-homoserine | cytosol | 2.7.1.39 | - | -
Threonine synthase | H2O + O-Phospho-L-homoserine => thr-L + Phosphate | cytosol | 4.2.3.1 | - | -
Succinyl-diaminopimelate desuccinylase | H2O + N-Succinyl-LL-2,6-diaminoheptanedioate => Succinate + 26dap-LL | cytosol | 3.5.1.18 | - | -
Diaminopimelate epimerase | 26dap-LL <=> Meso-2,6-Diaminoheptanedioate | cytosol | 5.1.1.7 | - | -
Diaminopimelate decarboxylase | Meso-2,6-Diaminoheptanedioate + H+ => CO2 + lys-L | cytosol | 4.1.1.20 | - | -
Lysine decarboxylase | H+ + lys-L => CO2 + 1,5-Diaminopentane | cytosol | 4.1.1.18 | - | -